One subsystem of AGORA2 Escherichia coli P0304777 12, a genome-scale metabolic model of Escherichia coli P0304777 12, version 2.01: 24 reactions and 19 genes.

1. 4-amino-4-deoxychorismate synthase, EC 2.6.1.85
   chorismate + L-glutamine → 4-amino-4-deoxychorismate + L-glutamate  (cytosol)
   Genes: 1116173.3.1888_22.peg or 1116173.3.3536_21.peg

2. 4-aminobenzoate synthase, EC 4.1.3.38
   4-amino-4-deoxychorismate → 4-Aminobenzoate + proton + Pyruvate  (cytosol)
   Genes: 1116173.3.1139.peg

3. dihydropteroate synthase, EC 2.5.1.15
   2-Amino-4-hydroxy-6-hydroxymethyl-7,8-dihydropteridine + 4-Aminobenzoate → Dihydropteroate + Water  (cytosol)
   Genes: ECP030477712_RS17215

4. dihydrofolate synthase, EC 6.3.2.12
   ATP + Dihydropteroate + L-glutamate → ADP + 7,8-Dihydrofolate + proton + hydrogenphosphate  (cytosol)
   Genes: 1116173.3.2420_11_19.peg

5. dihydrofolate reductase, EC 1.5.1.3
   7,8-Dihydrofolate + Nicotinamide adenine dinucleotide phosphate ⇌ Folate + Nicotinamide adenine dinucleotide phosphate - reduced  (cytosol)
   Genes: ECP030477712_RS08420 or ECP030477712_RS00225

6. Dihydrofolate Reductase, EC 1.5.1.3
   7,8-Dihydrofolate + proton + Nicotinamide adenine dinucleotide phosphate - reduced ⇌ Nicotinamide adenine dinucleotide phosphate + 5,6,7,8-Tetrahydrofolate  (cytosol)
   Genes: 1116173.3.45_12.peg

7. TetrahydrofolateL-glutamate gamma-ligase (ADP-forming), EC 6.3.2.17
   ATP + L-glutamate + 5,6,7,8-Tetrahydrofolate → ADP + proton + hydrogenphosphate + Tetrahydrofolyl-[Glu](2)  (cytosol)
   Genes: 1116173.3.2420_11_19.peg

8. dihydropteroate synthase, EC 2.5.1.15
   2-Amino-4-hydroxy-6-hydroxymethyl-7,8-dihydropteridine diphosphate + 4-Aminobenzoate → Dihydropteroate + Diphosphate  (cytosol)
   Genes: 1116173.3.3416.peg

9. Folylpolyglutamate Synthetase (10Fthf), EC 6.3.2.17
   10-Formyltetrahydrofolate + ATP + 4 L-glutamate → 10-formyltetrahydrofolate-[Glu](5) + ADP + 3 Water + proton + hydrogenphosphate  (cytosol)
   Genes: ECP030477712_RS12210 and ECP030477712_RS12210

10. alkaline phosphatase (Dihydroneopterin), EC 3.1.3.1
   7,8-dihydroneopterin 3-triphosphate(4-) + 3 Water → Dihydroneopterin + 2 proton + 3 hydrogenphosphate  (cytosol)
   Genes: ECP030477712_RS01820

11. dihydroneopterin aldolase, EC 4.1.2.25
   Dihydroneopterin → 2-Amino-4-hydroxy-6-hydroxymethyl-7,8-dihydropteridine + glycolaldehyde  (cytosol)
   Genes: 1116173.3.3288_7.peg

12. 2-amino-4-hydroxy-6-hydroxymethyldihydropteridine diphosphokinase, EC 2.7.6.3
   2-Amino-4-hydroxy-6-hydroxymethyl-7,8-dihydropteridine + ATP → 2-Amino-4-hydroxy-6-hydroxymethyl-7,8-dihydropteridine diphosphate + AMP + proton  (cytosol)
   Genes: 1116173.3.151.peg

13. Meso-diaminopimelate D-dehydrogenase, EC 1.4.1.16
   meso-2,6-Diaminoheptanedioate + Water + Nicotinamide adenine dinucleotide phosphate ⇌ proton + L-2-Amino-6-oxopimelate + Nicotinamide adenine dinucleotide phosphate - reduced + Ammonium  (cytosol)
   Genes: 1116173.3.3015.peg

14. Dihydroneopterin triphosphate pyrophosphatase, EC 3.6.1.-
   7,8-dihydroneopterin 3-triphosphate(4-) + Water → Dihydroneopterin monophosphate + proton + Diphosphate  (cytosol)

15. Dihydroneopterin monophosphate dephosphorylase, EC 3.6.1.-
   Dihydroneopterin monophosphate + Water → Dihydroneopterin + hydrogenphosphate  (cytosol)

16. 5-Formethyltetrahydrofolate Cyclo-Ligase, EC 6.3.3.2
   5-formyltetrahydrofolate(2-) + ATP → ADP + 5,10-Methenyltetrahydrofolate + hydrogenphosphate  (cytosol)
   Genes: ECP030477712_RS15680

17. Methenyltetrahydrofolate Cyclohydrolase, EC 3.5.4.9
   Water + 5,10-Methenyltetrahydrofolate ⇌ 10-Formyltetrahydrofolate + proton  (cytosol)
   Genes: ECP030477712_RS02525 and ECP030477712_RS02525

18. formyltetrahydrofolate deformylase, EC 3.5.1.10
   10-Formyltetrahydrofolate + Water → Formate + proton + 5,6,7,8-Tetrahydrofolate  (cytosol)
   Genes: ECP030477712_RS06320

19. Methylenetetrahydrofolate Dehydrogenase (NADP), EC 1.5.1.5
   5,10-Methylenetetrahydrofolate + Nicotinamide adenine dinucleotide phosphate ⇌ 5,10-Methenyltetrahydrofolate + Nicotinamide adenine dinucleotide phosphate - reduced  (cytosol)
   Genes: ECP030477712_RS02525 and ECP030477712_RS02525

20. methylenetetrahydrofolate reductase NADPH2, EC 1.5.1.20
   5-Methyltetrahydrofolate + Nicotinamide adenine dinucleotide phosphate ⇌ 2 proton + 5,10-Methylenetetrahydrofolate + Nicotinamide adenine dinucleotide phosphate - reduced  (cytosol)
   Genes: ECP030477712_RS21265

21. GTP 7, 8-8, 9-Dihydrolase, EC 3.5.4.16
   GTP + Water → Formamidopyrimidine nucleoside triphosphate  (cytosol)
   Genes: ECP030477712_RS11390

22. Formamidopyrimidine Nucleoside Triphosphate 7, 8-8, 9-Dihydrolase, EC 3.5.4.16
   Formamidopyrimidine nucleoside triphosphate + Water → 2,5-Diaminopyrimidine nucleoside triphosphate + Formate + proton  (cytosol)
   Genes: ECP030477712_RS11390

23. GTP 7, 8-8, 9-Dihydrolase, EC 3.5.4.16
   2,5-Diaminopyrimidine nucleoside triphosphate → 2,5-Diamino-6-(5-triphosphoryl-3,4-trihydroxy-2-oxopentyl)- amino-4-oxopyrimidine  (cytosol)
   Genes: ECP030477712_RS11390

24. 2-Amino-4-Hydroxy-6- (Erythro-1, 2, 3-Trihydroxypropyl) Dihydropteridine Triphosphate 7, 8-8, 9-Dihydrolase, EC 3.5.4.16
   7,8-dihydroneopterin 3-triphosphate(4-) + Water → 2,5-Diamino-6-(5-triphosphoryl-3,4-trihydroxy-2-oxopentyl)- amino-4-oxopyrimidine  (cytosol)
   Genes: ECP030477712_RS11390

Subsystem: Folate metabolism